Oscillatoria-nigro-viridis (paromita98/RECONSTRUCTION-OF-GENOME-SCALE-METABOLIC-MODEL): PWY-8112
Organism: an organism or community that the file does not name
3 reactions and 2 genes.

1. 4-hydroxyphenylpyruvate:5-amino-6-(D-ribitylamino)uracil 4-hydroxybenzyltransferase (rxn16233_c0), EC 2.5.1.147, 2.5.1.77, 4.3.1.32
   H2O + 4--1-D-Ribitylamino-5-aminouracil + 2 S-Adenosyl-L-methionine + p-hydroxyphenylpyruvate -> 2 H+ + NH3 + 2 L-Methionine + Oxalate + 2 5'-Deoxyadenosine + 7,8-didemethyl-8-hydroxy-5-deazariboflavin  (cytosol)
   Genes: NC_019729_1_3916864_3918000 or NC_019729_1_5642968_5642060

2. rxn42355_c0, EC 2.5.1.147, 2.5.1.77, 4.3.1.32
   4--1-D-Ribitylamino-5-aminouracil + S-Adenosyl-L-methionine + L-Tyrosine -> 2 H+ + L-Methionine + 5'-Deoxyadenosine + Iminoglycine + 1-({5-amino-5-[(4-hydroxyphenyl)methyl]-2,6-dioxo-1,2,5,6-tetrahydropyrimidin-4-yl}amino)-1-deoxy-D-ribitol  (cytosol)
   Genes: NC_019729_1_3916864_3918000 or NC_019729_1_5642968_5642060

3. rxn43368_c0, EC 2.5.1.147, 2.5.1.77, 4.3.1.32
   S-Adenosyl-L-methionine + 1-({5-amino-5-[(4-hydroxyphenyl)methyl]-2,6-dioxo-1,2,5,6-tetrahydropyrimidin-4-yl}amino)-1-deoxy-D-ribitol -> NH3 + L-Methionine + 5'-Deoxyadenosine + 7,8-didemethyl-8-hydroxy-5-deazariboflavin  (cytosol)
   Genes: NC_019729_1_3916864_3918000 or NC_019729_1_5642968_5642060

Genes: NC_019729_1_3916864_3918000, NC_019729_1_5642968_5642060